One subsystem of 1750.7 (emmamglass/ProbioticsAndWomensHealth), a genome-scale metabolic model of Arachnia propionica: 15 reactions and 22 genes.
The model file names no subsystems; reactions are grouped by the subsystem or pathway that their identifiers have in BiGG, VMH, KEGG or MetaCyc, so a group may be only a fragment of its pathway.
Gene identifiers with a prefix, such as fll:EI427_09785, appear to be sequence matches in KEGG and can belong to other species.

1. Caffeoyl-CoA O-methyltransferase, EC 2.1.1.104
   S-Adenosyl-L-methionine + Caffeoyl-CoA <=> S-Adenosyl-homocysteine + Feruloyl-CoA + H+  (cytosol)
   Genes: fll:EI427_09785 or kit:CFP65_2063 or mcab:HXZ27_05040

2. Phenylpyruvate Dioxygenase, EC 1.13.11.27
   Phenylpyruvate + O2 => 2-Hydroxyphenylacetate + CO2  (cytosol)
   Genes: cbw:RR42_s2451 or eta:ETA_15010

3. N-Benzoylglycine amidohydrolase, EC 3.5.1.32
   Hippurate + H2O <=> Glycine + Benzoate  (cytosol)
   Genes: avi:Avi_4372

4. Phenylalanine Transaminase, EC 2.6.1.1, 2.6.1.5, 2.6.1.57
   L-Glutamate + Phenylpyruvate <=> 2-Oxoglutarate + L-Phenylalanine  (cytosol)
   Genes: ppc:HMPREF9154_1944 or ppc:HMPREF9154_1664

5. Aminephen-Rxn.P, EC 1.4.3.21, 1.4.3.4, 1.4.3.6
   Phenethylamine + H2O + O2 => alpha-Tolualdehyde + NH3 + H2O2  (cytosol)
   Genes: ppc:HMPREF9154_2801

6. 2-phenylacetamide amidohydrolase, EC 3.5.1.4
   2-Phenylacetamide + H2O + H+ <=> NH3 + PACT  (cytosol)
   Genes: ppc:HMPREF9154_1050 or lagg:B0E33_10030 or vei:Veis_0353

7. Phenylacetate-Coa Ligase, EC 6.2.1.30
   PACT + ATP + CoA => Phenylacetyl-CoA + PPi + AMP + 2 H+  (cytosol)
   Genes: dalk:DSCA_28400 or dov:DSCO28_35770 or dba:Dbac_1405 or dwd:DSCW_47150

8. Phenylacetyl-Coa:Oxygen Oxidoreductase (1,2-Epoxidizing), EC 1.14.13.149
   NADPH + O2 + H+ + Phenylacetyl-CoA => 2-(1,2-Epoxy-1,2-dihydrophenyl)acetyl-CoA + H2O + NADP  (cytosol)
   Genes: npn:JI59_20045

9. 2-hydroxy-6-ketononotrienedioate hydrolase, EC 3.7.1.-, 3.7.1.14
   2-Hydroxy-6-ketononatrienedioate + H2O => H+ + Fumarate + Oxopent-4-enoate  (cytosol)
   Genes: scu:SCE1572_28500

10. 2-Hydroxy-6-Oxonona-2,4-Diene-1,9-Dioate Succinylhydrolase, EC 3.7.1.-, 3.7.1.14
   2-Hydroxy-6-oxonona-2,4-diene-1,9-dioate + H2O => Succinate + H+ + Oxopent-4-enoate  (cytosol)
   Genes: scu:SCE1572_28500

11. trans-Cinnamate,NADH:oxygen oxidoreductase (2,3-hydroxylating), EC 1.14.12.19
   (E)-Cinnamate + NADH + O2 + H+ => cis-3-(3-Carboxyethenyl)-3,5-cyclohexadiene-1,2-diol + NAD  (cytosol)
   Genes: ppc:HMPREF9154_1082

12. 3-phenylpropanoate,NADH:oxygen oxidoreductase (2,3-hydroxylating), EC 1.14.12.19
   Phenylpropanoate + NADH + O2 + H+ => cis-3-(3-carboxyethyl)-3,5-cyclohexadiene-1,2-diol + NAD  (cytosol)
   Genes: ppc:HMPREF9154_1082

13. 2,3-Dehydroadipyl-Coa Hydratase, EC 4.2.1.17
   (3S)-3-Hydroxyadipyl-CoA <=> 5-Carboxy-2-pentenoyl-CoA + H2O  (cytosol)
   Genes: ppc:HMPREF9154_3171 or dex:HWD60_13890

14. 3-oxo-5,6-dehydrosuberyl-CoA thiolase, EC 2.3.1.16
   (5Z)-7-carboxy-3-oxohept-5-enoyl-CoA + CoA <=> Acetyl-CoA + 5-Carboxy-2-pentenoyl-CoA  (cytosol)
   Genes: brk:CWS35_34890

15. 2-(1,2-Epoxy-1,2-Dihydrophenyl)Acetyl-Coa Isomerase, EC 5.3.3.18
   2-Oxepin-2(3H)-ylideneacetyl-CoA => 2-(1,2-Epoxy-1,2-dihydrophenyl)acetyl-CoA  (cytosol)
   Genes: brk:CWS35_34890

Genes: fll:EI427_09785, kit:CFP65_2063, mcab:HXZ27_05040, cbw:RR42_s2451, eta:ETA_15010, dalk:DSCA_28400, dov:DSCO28_35770, dba:Dbac_1405, dwd:DSCW_47150, avi:Avi_4372, ppc:HMPREF9154_1944, ppc:HMPREF9154_1664, ppc:HMPREF9154_2801, ppc:HMPREF9154_1050, lagg:B0E33_10030, vei:Veis_0353, scu:SCE1572_28500, ppc:HMPREF9154_1082, ppc:HMPREF9154_3171, dex:HWD60_13890, npn:JI59_20045, brk:CWS35_34890

Subsystem: Phenylalanine metabolism